One subsystem of BiGGr 562_11345, a genome-scale metabolic model of Escherichia coli (genome 562.11345): 9 reactions and 12 genes.
The model file names no subsystems; reactions are grouped by the subsystem or pathway that their identifiers have in BiGG, VMH, KEGG or MetaCyc, so a group may be only a fragment of its pathway.

1. methylglyoxal synthase, EC 4.2.3.3
   glycerone phosphate(2-) => methylglyoxal + phosphate  (cytosol)
   Genes: ECHADIGB_04450

2. lactoylglutathione lyase, EC 4.4.1.5
   glutathionate(1-) + methylglyoxal => (R)-S-lactoylglutathionate(1-)  (cytosol)
   Genes: ECHADIGB_03358

3. hydroxyacylglutathione hydrolase, EC 3.1.2.6
   H2O + (R)-S-lactoylglutathionate(1-) => glutathionate(1-) + hydron + (R)-lactate  (cytosol)
   Genes: ECHADIGB_00097

4. aldose reductase (methylglyoxal), EC 1.1.1, 1.1.1.-
   hydron + methylglyoxal + NADPH(4-) => hydroxyacetone + NADP(3-)  (cytosol)
   Genes: ECHADIGB_01788 or ECHADIGB_00102 or ECHADIGB_03223 or ECHADIGB_01797 or (ECHADIGB_05175 and ECHADIGB_05178)

5. L-Lactaldehyde:NADP+ 1-oxidoreductase, EC 1.1.1.283, 1.2.1.49
   hydron + methylglyoxal + NADPH(4-) => (S)-lactaldehyde + NADP(3-)  (cytosol)

6. D-Lactaldehyde:NAD+ 1-oxidoreductase, EC 1.1.1.78, 1.1.1.79
   hydron + methylglyoxal + NADH(2-) => (R)-lactaldehyde + NAD(1-)  (cytosol)
   Genes: ECHADIGB_00764

7. aldose reductase (methylglyoxal) (nadh)
   hydron + methylglyoxal + NADH(2-) => hydroxyacetone + NAD(1-)  (cytosol)
   Genes: ECHADIGB_03233

8. glyoxalase III, EC 4.2.1.130
   H2O + methylglyoxal => hydron + (R)-lactate  (cytosol)
   Genes: ECHADIGB_03011

9. Aminoacetone:oxygen oxidoreductase(deaminating)(flavin-containing), EC 1.4.3.21, 1.4.3.4, 1.4.3.6
   ammonioacetone + H2O + dioxygen => hydrogen peroxide + methylglyoxal + ammonium  (cytosol)

Genes: ECHADIGB_04450, ECHADIGB_03358, ECHADIGB_03011, ECHADIGB_00097, ECHADIGB_01788, ECHADIGB_00102, ECHADIGB_03223, ECHADIGB_01797, ECHADIGB_05175, ECHADIGB_05178, ECHADIGB_00764, ECHADIGB_03233

Subsystem: Methylglyoxal Metabolism